One subsystem of AGORA 1.03 Clostridium cadaveris AGR2141, a genome-scale metabolic model of Clostridium cadaveris AGR2141: 58 reactions and 31 genes.

1. 2,3-Cyclic UMP 3-nucleotidohydrolase
   2,3-cyclic UMP(1-) + Water -> 3-UMP(2-) + proton  (cytosol)
   Genes: g.208696.CDS.2330 or g.208696.CDS.3143

2. 2,3-Cyclic CMP 3-nucleotidohydrolase
   2,3-Cyclic CMP + Water -> 3-cmp + proton  (cytosol)
   Genes: g.208696.CDS.3143 or g.208696.CDS.2330

3. 2,3-Cyclic AMP 3-nucleotidohydrolase
   2,3-Cyclic AMP + Water -> 3-AMP(2-) + proton  (cytosol)
   Genes: g.208696.CDS.3143 or g.208696.CDS.2330

4. 2,3-Cyclic GMP 3-nucleotidohydrolase
   2,3-Cyclic GMP + Water -> 3-GMP + proton  (cytosol)
   Genes: g.208696.CDS.2330 or g.208696.CDS.3143

5. deoxycytidine kinase
   ATP + Deoxycytidine <-> ADP + dCMP + proton  (cytosol)

6. Cytidylate Kinase (dCMP), EC 2.7.4.13, 2.7.4.14, 2.7.4.25
   ATP + dCMP <-> ADP + dCDP  (cytosol)
   Genes: g.208696.CDS.1165

7. Nucleoside-Diphosphate Kinase (ATP:dCDP), EC 2.7.4.6
   ATP + dCDP <-> ADP + dCTP  (cytosol)

8. Adenylate Kinase, EC 2.7.4.3
   AMP + ATP <-> 2 ADP  (cytosol)
   Genes: g.208696.CDS.740

9. Adenylate Cyclase, EC 4.6.1.1
   ATP -> 3,5-cyclic AMP(1-) + Diphosphate  (cytosol)
   Genes: g.208696.CDS.910 or g.208696.CDS.910

10. ADPribose Diphosphatase, EC 3.6.1.13
   ADPribose + Water -> AMP + 2 proton + alpha-D-Ribose 5-phosphate  (cytosol)
   Genes: g.208696.CDS.249 or g.208696.CDS.111

11. Adenylosuccinate Synthase, EC 6.3.4.4
   L-aspartate(1-) + GTP + IMP -> N6-(1,2-Dicarboxyethyl)-AMP + GDP + 2 proton + hydrogenphosphate  (cytosol)
   Genes: g.208696.CDS.2884

12. 3, 5-Bisphosphate Nucleotidase, EC 3.1.3.7, 3.1.3.97
   Water + adenosine 3,5-bismonophosphate(4-) -> AMP + hydrogenphosphate  (cytosol)
   Genes: unknown gene

13. ATPcytidine 5-Phosphotransferase, EC 2.7.1.213, 2.7.1.48
   ATP + Cytidine -> ADP + CMP + proton  (cytosol)
   Genes: g.208696.CDS.1608 or g.208696.CDS.712

14. cytidine kinase (GTP), EC 2.7.1.213, 2.7.1.48
   Cytidine + GTP -> CMP + GDP + proton  (cytosol)
   Genes: g.208696.CDS.1608 or g.208696.CDS.712

15. Cytidylate Kinase (CMP), EC 2.7.4.14, 2.7.4.25
   ATP + CMP <-> ADP + CDP  (cytosol)
   Genes: g.208696.CDS.1165

16. Nucleoside-Diphosphate Kinase (ATP:CDP), EC 2.7.4.6
   ATP + CDP <-> ADP + CTP  (cytosol)

17. ribonucleoside-triphosphate reductase (CTP), EC 1.17.4.2
   CTP + Reduced thioredoxin -> dCTP + Water + Oxidized thioredoxin  (cytosol)
   Genes: g.208696.CDS.1517 or g.208696.CDS.222

18. Deoxyuridine Kinase (ATP:Deoxyuridine), EC 2.7.1.145, 2.7.1.21
   ATP + Deoxyuridine -> ADP + dUMP + proton  (cytosol)
   Genes: g.208696.CDS.1853

19. ATP:dUMP Phosphotransferase
   ATP + dUMP <-> ADP + dUDP  (cytosol)
   Genes: g.208696.CDS.1135 or g.208696.CDS.1561

20. Nucleoside-Diphosphate Kinase (ATP:dUDP), EC 2.7.4.6
   ATP + dUDP <-> ADP + dUTP  (cytosol)

21. Deoxyuridine Phosphorylase, EC 2.4.2.1, 2.4.2.2, 2.4.2.3
   Deoxyuridine + hydrogenphosphate <-> 2-Deoxy-D-ribose 1-phosphate + uracil  (cytosol)
   Genes: g.208696.CDS.501 or g.208696.CDS.1788

22. IMP Dehydrogenase, EC 1.1.1.205
   Water + IMP + Nicotinamide adenine dinucleotide -> proton + Nicotinamide adenine dinucleotide - reduced + Xanthosine 5-phosphate  (cytosol)
   Genes: g.208696.CDS.284 or g.208696.CDS.1662

23. GMP Synthase, EC 6.3.5.2
   ATP + L-glutamine + Water + Xanthosine 5-phosphate -> AMP + L-glutamate(1-) + GMP + 2 proton + Diphosphate  (cytosol)
   Genes: g.208696.CDS.510

24. Guanylate Kinase (GMP:ATP), EC 2.7.4.8
   ATP + GMP <-> ADP + GDP  (cytosol)
   Genes: g.208696.CDS.1561 or g.208696.CDS.1561

25. guanylate kinase (GMPdATP), EC 2.7.4.8
   dATP + GMP <-> dADP + GDP  (cytosol)
   Genes: g.208696.CDS.1561

26. Nucleoside-Diphosphate Kinase (ATP:dADP), EC 2.7.4.6
   ATP + dADP <-> ADP + dATP  (cytosol)

27. ATP:AMP Phosphotransferase Ec:2.7.4.11
   ATP + dAMP(2-) <-> ADP + dADP  (cytosol)
   Genes: g.208696.CDS.740

28. 5-Nucleotidase (GMP), EC 3.1.3.5
   GMP + Water -> Guanosine + hydrogenphosphate  (cytosol)
   Genes: g.208696.CDS.327 or g.208696.CDS.2791

29. Guanosine ribohydrolase, EC 3.2.2.1, 3.2.2.8
   Guanosine + Water -> Guanine + D-ribose  (cytosol)
   Genes: g.208696.CDS.2380

30. 5-Nucleotidase (XMP), EC 3.1.3.5
   Water + Xanthosine 5-phosphate -> hydrogenphosphate + xanthosine  (cytosol)
   Genes: g.208696.CDS.327 or g.208696.CDS.2791

31. Purine-Nucleoside Phosphorylase (Xanthosine), EC 2.4.2.-, 2.4.2.1
   hydrogenphosphate + xanthosine <-> alpha-D-Ribose 1-phosphate + Xanthine  (cytosol)
   Genes: g.208696.CDS.501

32. Purine-Nucleoside Phosphorylase (Adenosine), EC 2.4.2.1
   Adenosine + hydrogenphosphate <-> Adenine + alpha-D-Ribose 1-phosphate  (cytosol)
   Genes: g.208696.CDS.501

33. adenine deaminase, EC 3.5.4.2
   Adenine + Water + proton -> Hypoxanthine + Ammonium  (cytosol)
   Genes: g.208696.CDS.1753

34. Xanthosine hydrolase, EC 3.2.2.1
   Water + xanthosine -> D-ribose + Xanthine  (cytosol)
   Genes: g.208696.CDS.2380

35. Inosine hydrolase, EC 3.2.2.1, 3.2.2.2, 3.2.2.8
   Water + Inosine -> Hypoxanthine + D-ribose  (cytosol)
   Genes: g.208696.CDS.2380

36. Nucleoside-Diphosphate Kinase (ATP:GDP), EC 2.7.4.6
   ATP + GDP <-> ADP + GTP  (cytosol)

37. Nucleoside-Diphosphate Kinase (ATP:UDP), EC 2.7.4.6
   ATP + UDP <-> ADP + UTP  (cytosol)

38. CTP Synthase (NH3), EC 6.3.4.2
   ATP + Ammonium + UTP -> ADP + CTP + 2 proton + hydrogenphosphate  (cytosol)
   Genes: g.208696.CDS.1009

39. UTPcytidine 5-phosphotransferase
   Cytidine + UTP -> CMP + proton + UDP  (cytosol)
   Genes: g.208696.CDS.1608 or g.208696.CDS.712

40. ribonucleoside-triphosphate reductase (UTP), EC 1.17.4.2
   Reduced thioredoxin + UTP -> dUTP + Water + Oxidized thioredoxin  (cytosol)
   Genes: g.208696.CDS.222 or g.208696.CDS.1517

41. 5-Nucleotidase (AMP), EC 3.1.3.5
   AMP + Water -> Adenosine + hydrogenphosphate  (cytosol)
   Genes: g.208696.CDS.327 or g.208696.CDS.2791

42. Adenosine Kinase, EC 2.7.1.20, 2.7.1.74
   Adenosine + ATP -> ADP + AMP + proton  (cytosol)
   Genes: g.208696.CDS.1623

43. ribonucleoside-triphosphate reductase (ATP), EC 1.17.4.2
   ATP + Reduced thioredoxin -> dATP + Water + Oxidized thioredoxin  (cytosol)
   Genes: g.208696.CDS.1517 or g.208696.CDS.222

44. ribonucleoside-triphosphate reductase (GTP), EC 1.17.4.2
   GTP + Reduced thioredoxin -> dGTP + Water + Oxidized thioredoxin  (cytosol)
   Genes: g.208696.CDS.222 or g.208696.CDS.1517

45. Nucleoside-Diphosphate Kinase (ATP:dGDP), EC 2.7.4.6
   ATP + dGDP <-> ADP + dGTP  (cytosol)

46. Nucleoside triphosphate tripolyhydrolase, EC 3.1.5.1
   dGTP + Water -> Deoxyguanosine + triphosphate(5-)  (cytosol)
   Genes: g.208696.CDS.2303 or g.208696.CDS.1879 or g.208696.CDS.2262

47. ATP:Deoxyguanosine 5-Phosphotransferase
   ATP + Deoxyguanosine -> ADP + dGMP + proton  (cytosol)
   Genes: (g.208696.CDS.139 and g.208696.CDS.139) or g.208696.CDS.139

48. Deoxyguanylate Kinase (dGMP:ATP), EC 2.7.4.12, 2.7.4.13, 2.7.4.8
   ATP + dGMP <-> ADP + dGDP  (cytosol)
   Genes: g.208696.CDS.1561 or g.208696.CDS.1561

49. 5-Nucleotidase (dGMP), EC 3.1.3.5, 3.1.3.89
   dGMP + Water -> Deoxyguanosine + hydrogenphosphate  (cytosol)
   Genes: g.208696.CDS.327 or g.208696.CDS.2791

50. adenylate kinase (Inorganic triphosphate), EC 2.7.4.3
   AMP + triphosphate(5-) <-> ADP + Diphosphate  (cytosol)
   Genes: g.208696.CDS.740

51. Thymidine Kinase (ATP:Thymidine), EC 2.7.1.145, 2.7.1.21
   ATP + Thymidine -> ADP + dTMP + proton  (cytosol)
   Genes: g.208696.CDS.1853

52. DTMP Kinase, EC 2.7.4.12, 2.7.4.13, 2.7.4.9
   ATP + dTMP -> ADP + dTDP  (cytosol)
   Genes: g.208696.CDS.3052

53. Nucleoside-Diphosphate Kinase (ATP:dTDP), EC 2.7.4.6
   ATP + dTDP <-> ADP + dTTP  (cytosol)

54. UMP Kinase, EC 2.7.4.14, 2.7.4.22, 2.7.4.4
   ATP + UMP <-> ADP + UDP  (cytosol)
   Genes: g.208696.CDS.1135 or g.208696.CDS.740 or g.208696.CDS.1561

55. ITPcytidine 5-phosphotransferase
   Cytidine + ITP(3-) -> CMP + proton + IDP(3-)  (cytosol)
   Genes: g.208696.CDS.1165

56. Nucleoside-Diphosphate Kinase (ATP:IDP), EC 2.7.4.6
   ATP + IDP(3-) <-> ADP + ITP(3-)  (cytosol)

57. Deoxyadenosine Kinase, EC 2.7.1.145, 2.7.1.74, 2.7.1.76
   ATP + 2-deoxyadenosine -> ADP + dAMP(2-) + proton  (cytosol)
   Genes: g.208696.CDS.139 and g.208696.CDS.139

58. 5-Nucleotidase (dAMP), EC 3.1.3.5, 3.1.3.89
   dAMP(2-) + Water -> 2-deoxyadenosine + hydrogenphosphate  (cytosol)
   Genes: g.208696.CDS.327 or g.208696.CDS.2791

Genes: g.208696.CDS.2330, g.208696.CDS.3143, g.208696.CDS.1753, g.208696.CDS.740, g.208696.CDS.910, g.208696.CDS.1623, g.208696.CDS.249, g.208696.CDS.111, g.208696.CDS.2884, g.208696.CDS.1009, g.208696.CDS.1608, g.208696.CDS.712, g.208696.CDS.1165, g.208696.CDS.139, g.208696.CDS.1561, g.208696.CDS.3052, g.208696.CDS.1853, g.208696.CDS.501, g.208696.CDS.1788, g.208696.CDS.510, g.208696.CDS.2380, g.208696.CDS.284, g.208696.CDS.1662, g.208696.CDS.327, g.208696.CDS.2791, g.208696.CDS.2303, g.208696.CDS.1879, g.208696.CDS.2262, g.208696.CDS.1517, g.208696.CDS.222, g.208696.CDS.1135

Subsystem: Nucleotide interconversion